# Cardiolipin Biosynthesis CL(a-15:0/18:2(9Z,11Z)/18:2(9Z,11Z)/i-22:0) (SMP0702061)

Organism: Rattus norvegicus
Category: Metabolite Pathway / Metabolic
Propagated by homology from SMP0241968

## Description
Cardiolipin (CL) is an important component of the inner mitochondrial membrane where it constitutes about 20% of the total lipid composition. It is essential for the optimal function of numerous enzymes that are involved in mitochondrial energy metabolism (Wikipedia). Cardiolipin biosynthesis occurs mainly in the mitochondria, but there also exists an alternative synthesis route for CDP-diacylglycerol that takes place in the endoplasmic reticulum. This second route may supplement this pathway. All membrane-localized enzymes are coloured dark green in the image. First, dihydroxyacetone phosphate (or glycerone phosphate) from glycolysis is used by the cytosolic enzyme glycerol-3-phosphate dehydrogenase [NAD(+)] to synthesize sn-glycerol 3-phosphate. Second, the mitochondrial outer membrane enzyme glycerol-3-phosphate acyltransferase esterifies an acyl-group to the sn-1 position of sn-glycerol 3-phosphate to form 1-acyl-sn-glycerol 3-phosphate (lysophosphatidic acid or LPA). Third, the enzyme 1-acyl-sn-glycerol-3-phosphate acyltransferase converts LPA into phosphatidic acid (PA or 1,2-diacyl-sn-glycerol 3-phosphate) by esterifying an acyl-group to the sn-2 position of the glycerol backbone. PA is then transferred to the inner mitochondrial membrane to continue cardiolipin synthesis. Fourth, magnesium-dependent phosphatidate cytidylyltransferase catalyzes the conversion of PA into CDP-diacylglycerol. Fifth, CDP-diacylglycerol--glycerol-3-phosphate 3-phosphatidyltransferase synthesizes phosphatidylglycerophosphate (PGP). Sixth, phosphatidylglycerophosphatase and protein-tyrosine phosphatase dephosphorylates PGP to form phosphatidylglycerol (PG). Last, cardiolipin synthase catalyzes the synthesis of cardiolipin by transferring a phosphatidyl group from a second CDP-diacylglycerol to PG. It requires a divalent metal cation cofactor.

## References
PMID 15057822, PMID 22673903, PMID 15489334, PMID 15632090